filtered-Reactions.tbl (DriesClose/Validation-PaRMMoSaHN): chorismate biosynthesis from 3-dehydroquinate
Organism: an organism or community that the file does not name
3 reactions and 3 genes.

1. 3-Dehydroquinate hydro-lyase (rxn02213_c0), EC 4.2.1.10
   5-Dehydroquinate -> H2O + 3-Dehydroshikimate  (cytosol)
   Genes: OCPOBL_02225

2. Phosphoenolpyruvate:3-phosphoshikimate 5-O-(1-carboxyvinyl)-transferase (rxn02476_c0), EC 2.5.1.19
   Phosphoenolpyruvate + 3-phosphoshikimate <-> Phosphate + 5-O--1-Carboxyvinyl-3-phosphoshikimate  (cytosol)
   Genes: OCPOBL_08635

3. 5-O-(1-Carboxyvinyl)-3-phosphoshikimate phosphate-lyase (chorismate-forming) (rxn01255_c0), EC 4.2.3.5, 4.6.1.4
   5-O--1-Carboxyvinyl-3-phosphoshikimate -> Phosphate + Chorismate  (cytosol)
   Genes: OCPOBL_21735

Genes: OCPOBL_21735, OCPOBL_02225, OCPOBL_08635